Glucosinolate biosynthesis in Listeria monocytogenes serotype 1/2a str. 95-0093
Subsystem of 1196177.3 (emmamglass/PATHGENN), a genome-scale metabolic model of Listeria monocytogenes serotype 1/2a str. 95-0093. It holds 6 reactions and 1 gene.
The model file names no subsystems; reactions are grouped by the subsystem or pathway that their identifiers have in BiGG, VMH, KEGG or MetaCyc, so a group may be only a fragment of its pathway.
Identifiers like lmn:LM5578_2191 are KEGG genes, often of other species, which seem to stand in for this genome's matching genes.

1. 2-(2'-methylthio)ethylmalate hydroxymutase, EC 5.4.4.-
   2-(2'-Methylthio)ethylmalate <=> 3-(2'-Methylthio)ethylmalate  (cytosol)
   Genes: lmn:LM5578_2191

2. 2-(3'-methylthio)heptylmalate hydroxymutase, EC 5.4.4.-
   2-(7'-Methylthio)heptylmalate <=> 3-(7'-Methylthio)heptylmalate  (cytosol)
   Genes: lmn:LM5578_2191

3. 2-(3'-methylthio)butylmalate hydroxymutase, EC 5.4.4.-
   2-(4'-Methylthio)butylmalate <=> 3-(4'-Methylthio)butylmalate  (cytosol)
   Genes: lmn:LM5578_2191

4. 2-(3'-methylthio)pentylmalate hydroxymutase, EC 5.4.4.-
   2-(5'-Methylthio)pentylmalate <=> 3-(5'-Methylthio)pentylmalate  (cytosol)
   Genes: lmn:LM5578_2191

5. 2-(3'-methylthio)hexylmalate hydroxymutase, EC 5.4.4.-
   2-(6'-Methylthio)hexylmalate <=> 3-(6'-Methylthio)hexylmalate  (cytosol)
   Genes: lmn:LM5578_2191

6. 2-(3'-methylthio)propylmalate hydroxymutase, EC 5.4.4.-
   2-(3'-Methylthio)propylmalate <=> 3-(3'-Methylthio)propylmalate  (cytosol)
   Genes: lmn:LM5578_2191